Pathway: Lipoic acid metabolism - Diaphorobacter sp. JS3051
KEGG pathway dis00785
Organism: Diaphorobacter sp. JS3051 (Prokaryotes > Bacteria > Betaproteobacteria > Diaphorobacter)
Projected from a reference pathway through KEGG orthologs, so not all of it need apply to this organism.
Only part of this genome's gene assignments is listed here.
Class: Metabolism > Metabolism of cofactors and vitamins

[Pyruvate oxidation, pyruvate => acetyl-CoA (module M00307, complete in this genome)]
1) Pyruvate + Thiamin diphosphate => 2-(alpha-Hydroxyethyl)thiamine diphosphate. Pyruvate + Thiamin diphosphate <=> 2-(alpha-Hydroxyethyl)thiamine diphosphate + CO2 (R00014, EC 1.2.4.1). Catalysed by pyruvate dehydrogenase E1 component: mdeB (I3K84_02115), aceE (I3K84_03430).
2) 2-(alpha-Hydroxyethyl)thiamine diphosphate + Enzyme N6-(lipoyl)lysine <=> [Dihydrolipoyllysine-residue acetyltransferase] S-acetyldihydrolipoyllysine + Thiamin diphosphate (R03270, EC 1.2.4.1). Catalysed by pyruvate dehydrogenase E1 component: mdeB, aceE.
3) [Dihydrolipoyllysine-residue acetyltransferase] S-acetyldihydrolipoyllysine => Acetyl-CoA + Enzyme N6-(dihydrolipoyl)lysine. Acetyl-CoA + Enzyme N6-(dihydrolipoyl)lysine <=> CoA + [Dihydrolipoyllysine-residue acetyltransferase] S-acetyldihydrolipoyllysine (R02569, EC 2.3.1.12). Catalysed by pyruvate dehydrogenase E2 component (dihydrolipoyllysine-residue acetyltransferase): aceF (I3K84_03435).
* Alternative to steps 1-3: Pyruvate => Acetyl-CoA. Pyruvate + CoA + NAD+ <=> Acetyl-CoA + CO2 + NADH + H+ (R00209, EC 1.2.1.104). Catalysed by pyruvate dehydrogenase E1 component: mdeB, aceE; dihydrolipoyl dehydrogenase: lpdA (I3K84_03440); pyruvate dehydrogenase E2 component (dihydrolipoyllysine-residue acetyltransferase): aceF.
4) Enzyme N6-(dihydrolipoyl)lysine <=> Enzyme N6-(lipoyl)lysine. Enzyme N6-(dihydrolipoyl)lysine + NAD+ <=> Enzyme N6-(lipoyl)lysine + NADH + H+ (R07618, EC 1.8.1.4). Catalysed by dihydrolipoyl dehydrogenase: lpdA.

[Lipoic acid biosynthesis, plants and bacteria, octanoyl-ACP => dihydrolipoyl-E2/H (module M00881, complete in this genome)]
1) Octanoyl-[acp] => [Lipoyl-carrier protein E2]-N6-octanoyl-L-lysine. Octanoyl-[acp] + Lipoyl-carrier protein E2 <=> [Lipoyl-carrier protein E2]-N6-octanoyl-L-lysine + Acyl-carrier protein (R12427, EC 2.3.1.181). Catalysed by lipoyl(octanoyl) transferase: lipB (I3K84_11535).
2) [Lipoyl-carrier protein E2]-N6-octanoyl-L-lysine => Enzyme N6-(dihydrolipoyl)lysine. [Lipoyl-carrier protein E2]-N6-octanoyl-L-lysine + [Fe-S] cluster scaffold protein carrying a [4Fe-4S]2+ cluster + 2 S-Adenosyl-L-methionine + 2 Reduced [2Fe-2S] ferredoxin + 8 H+ <=> Enzyme N6-(dihydrolipoyl)lysine + [Fe-S] cluster scaffold protein + 2 Hydrogen sulfide + 4 Fe2+ + 2 L-Methionine + 2 5'-Deoxyadenosine + 2 Oxidized [2Fe-2S] ferredoxin (R12423, EC 2.8.1.8). Catalysed by lipoyl synthase: lipA (I3K84_11540).
3) From the substrate of step 1: Octanoyl-[acp] => [Glycine cleavage system H]-N6-octanoyl-L-lysine. Octanoyl-[acp] + Glycine cleavage system H <=> [Glycine cleavage system H]-N6-octanoyl-L-lysine + Acyl-carrier protein (R12428, EC 2.3.1.181). Catalysed by lipoyl(octanoyl) transferase: lipB.
4) [Glycine cleavage system H]-N6-octanoyl-L-lysine => Dihydrolipoylprotein. [Glycine cleavage system H]-N6-octanoyl-L-lysine + [Fe-S] cluster scaffold protein carrying a [4Fe-4S]2+ cluster + 2 S-Adenosyl-L-methionine + 2 Reduced [2Fe-2S] ferredoxin + 8 H+ <=> Dihydrolipoylprotein + [Fe-S] cluster scaffold protein + 2 Hydrogen sulfide + 4 Fe2+ + 2 L-Methionine + 2 5'-Deoxyadenosine + 2 Oxidized [2Fe-2S] ferredoxin (R12424, EC 2.8.1.8). Catalysed by lipoyl synthase: lipA.

[Glycine cleavage system (module M00621, complete in this genome)]
1) Glycine + Lipoylprotein <=> [Protein]-S8-aminomethyldihydrolipoyllysine + CO2 (R03425, EC 1.4.4.2). Catalysed by glycine cleavage system P protein (glycine dehydrogenase): gcvP (I3K84_00875).
2) [Protein]-S8-aminomethyldihydrolipoyllysine + Tetrahydrofolate <=> Dihydrolipoylprotein + 5,10-Methylenetetrahydrofolate + Ammonia (R04125, EC 2.1.2.10). Catalysed by glycine cleavage system T protein (aminomethyltransferase): gcvT (I3K84_00885).
3) Dihydrolipoylprotein <=> Lipoylprotein. Dihydrolipoylprotein + NAD+ <=> Lipoylprotein + NADH + H+ (R03815, EC 1.8.1.4). Catalysed by dihydrolipoyl dehydrogenase: lpdA.
4) From the substrate of step 2: Glycine + Tetrahydrofolate => Ammonia + 5,10-Methylenetetrahydrofolate. Glycine + Tetrahydrofolate + NAD+ <=> 5,10-Methylenetetrahydrofolate + Ammonia + CO2 + NADH + H+ (R01221, EC 1.4.1.27). Catalysed by glycine cleavage system P protein (glycine dehydrogenase): gcvP; dihydrolipoyl dehydrogenase: lpdA; glycine cleavage system T protein (aminomethyltransferase): gcvT; glycine cleavage system H protein: gcvH (I3K84_00880).

[Further reactions]
* [Dihydrolipoyllysine-residue succinyltransferase] S-glutaryldihydrolipoyllysine => Enzyme N6-(dihydrolipoyl)lysine + Glutaryl-CoA. Glutaryl-CoA + Enzyme N6-(dihydrolipoyl)lysine <=> CoA + [Dihydrolipoyllysine-residue succinyltransferase] S-glutaryldihydrolipoyllysine (R02571, EC 2.3.1.61). Catalysed by 2-oxoglutarate dehydrogenase E2 component (dihydrolipoamide succinyltransferase): odhB (I3K84_03055).
* [Dihydrolipoyllysine-residue succinyltransferase] S-succinyldihydrolipoyllysine => Succinyl-CoA + Enzyme N6-(dihydrolipoyl)lysine. Succinyl-CoA + Enzyme N6-(dihydrolipoyl)lysine <=> CoA + [Dihydrolipoyllysine-residue succinyltransferase] S-succinyldihydrolipoyllysine (R02570, EC 2.3.1.61). Catalysed by 2-oxoglutarate dehydrogenase E2 component (dihydrolipoamide succinyltransferase): odhB.

[Modules complete in this genome]
* Glycine cleavage system (M00621)
* Pyruvate oxidation, pyruvate => acetyl-CoA (M00307)
* Lipoic acid biosynthesis, plants and bacteria, octanoyl-ACP => dihydrolipoyl-E2/H (M00881)
